One subsystem of Bacteroides fragilis YCH46 SEED model (ModelSEED/ProjectNotebooks), a genome-scale metabolic model of Bacteroides fragilis YCH46: 13 reactions and 9 genes.

reaction | equation | compartment | EC | gene rule | PMID
3-Isopropylmalate:NAD+ oxidoreductase | NAD + 3-Isopropylmalate <-> NADH + H+ + 2-isopropyl-3-oxosuccinate | cytosol | 1.1.1.85 | peg.2386 | -
(R)-2,3-Dihydroxy-3-methylpentanoate:NADP+ oxidoreductase | NADP + 2,3-Dihydroxy-3-methylvalerate <-> NADPH + H+ + (R)-3-Hydroxy-3-methyl-2-oxopentanoate | cytosol | 1.1.1.86 | peg.3811 | -
(S)-2-Aceto-2-hydroxybutanoate:NADP+ oxidoreductase (isomerizing) | 2-Aceto-2-hydroxybutanoate <-> (R)-3-Hydroxy-3-methyl-2-oxopentanoate | cytosol | 1.1.1.86 | peg.3811 | -
2-Acetolactate methylmutase | ALCTT <-> 2-Oxo-3-hydroxyisovalerate | cytosol | 5.4.99.3 | peg.3811 | -
(R)-2,3-Dihydroxy-3-methylbutanoate:NADP+ oxidoreductase | NADP + 2,3-Dihydroxy-isovalerate <-> NADPH + H+ + 2-Oxo-3-hydroxyisovalerate | cytosol | 1.1.1.86 | peg.3811 | -
3-Isopropylmalate hydro-lyase | 3-Isopropylmalate <-> H2O + 2-Isopropylmaleate | cytosol | 4.2.1.33 | peg.2442 and peg.2443 | -
2-Isopropylmalate hydro-lyase | 2-Isopropylmalate <-> H2O + 2-Isopropylmaleate | cytosol | 4.2.1.33 | peg.2442 and peg.2443 | -
2,3-Dihydroxy-3-methylbutanoate hydro-lyase | 2,3-Dihydroxy-isovalerate -> H2O + 3-Methyl-2-oxobutanoate | cytosol | 4.2.1.9 | peg.3816 | -
3-Carboxy-3-hydroxy-4-methylpentanoate 3-methyl-2-oxobutanoate-lyase | H2O + Acetyl-CoA + 3-Methyl-2-oxobutanoate -> CoA + H+ + 2-Isopropylmalate | cytosol | 2.3.3.13 | (peg.2387) or (peg.2444) | -
(R)-2,3-Dihydroxy-3-methylpentanoate hydro-lyase | 2,3-Dihydroxy-3-methylvalerate -> H2O + 3MOP | cytosol | 4.2.1.9 | peg.3816 | -
pyruvate:thiamin diphosphate acetaldehydetransferase | Pyruvate + TPP + H+ -> CO2 + 2-Hydroxyethyl-ThPP | cytosol | 1.2.4.1 | peg.3814 and peg.3815 | -
2-Acetolactate pyruvate-lyase (carboxylating) | TPP + ALCTT <-> Pyruvate + 2-Hydroxyethyl-ThPP | cytosol | 2.2.1.6 | peg.3814 and peg.3815 | -
(S)-2-Aceto-2-hydroxybutanoate pyruvate-lyase (carboxylating) | 2-Oxobutyrate + 2-Hydroxyethyl-ThPP <-> TPP + 2-Aceto-2-hydroxybutanoate | cytosol | 2.2.1.6 | peg.3814 and peg.3815 | -

Genes: peg.3814, peg.3815, peg.2442, peg.2443, peg.2386, peg.2387, peg.2444, peg.3811, peg.3816

Subsystem: Branched-Chain Amino Acid Biosynthesis